A KEGG organism pathway
Organism: Qingshengfaniella alkalisoli (Prokaryotes > Bacteria > Alphaproteobacteria > Qingshengfaniella)
Derived from the reference map by orthology, which does not show that the pathway is active here.
Only part of this genome's gene assignments is listed here. (part 6 of 6)

## Further reactions
- 4-Aminobutyraldehyde <=> 4-Aminobutanoate. 4-Aminobutyraldehyde + NAD+ + H2O <=> 4-Aminobutanoate + NADH + H+ (R02549, EC 1.2.1.3). Catalysed by aldehyde dehydrogenase (NAD+): FPZ52_17630, FPZ52_17950, FPZ52_18625.
- Putrescine <=> 4-Aminobutyraldehyde. Putrescine + Pyruvate <=> 4-Aminobutyraldehyde + L-Alanine (R08714, EC 2.6.1.113). Catalysed by putrescine---pyruvate transaminase: FPZ52_17960.
- Agmatine <=> N1-[(S)-3-amino-3-carboxypropyl]agmatine. N1-[(S)-3-amino-3-carboxypropyl]agmatine + NADP+ + H2O <=> Agmatine + L-Aspartate 4-semialdehyde + NADPH + H+ (R13291, EC 1.5.1.55). Catalysed by carboxyaminopropylagmatine dehydrogenase: FPZ52_16060.
- N1-[(S)-3-amino-3-carboxypropyl]agmatine <=> N1-(3-Aminopropyl)agmatine. N1-[(S)-3-amino-3-carboxypropyl]agmatine <=> N1-(3-Aminopropyl)agmatine + CO2 (R13284, EC 4.1.1.127). Catalysed by carboxyaminopropylagmatine decarboxylase: FPZ52_16055.
- N1-(3-Aminopropyl)agmatine <=> Spermidine. N1-(3-Aminopropyl)agmatine + H2O <=> Spermidine + Urea (R10347, EC 3.5.3.24). Catalysed by N1-aminopropylagmatine ureohydrolase: speB (FPZ52_16050).
- 3,4-Dihydroxymandelaldehyde <=> 3,4-Dihydroxyphenylethyleneglycol. 3,4-Dihydroxyphenylethyleneglycol + NAD+ <=> 3,4-Dihydroxymandelaldehyde + NADH + H+ (R04880, EC 1.1.1.1). Catalysed by S-(hydroxymethyl)glutathione dehydrogenase / alcohol dehydrogenase: FPZ52_09195.
- Creatinine <=> Creatine. Creatinine + H2O <=> Creatine (R01884, EC 3.5.2.10). Catalysed by creatinine amidohydrolase: FPZ52_11490.
- N-Methylhydantoin <=> N-Carbamoylsarcosine. ATP + N-Methylhydantoin + 2 H2O <=> ADP + Orthophosphate + N-Carbamoylsarcosine (R03187, EC 3.5.2.14). Catalysed by N-methylhydantoinase A: FPZ52_12115; N-methylhydantoinase B: FPZ52_12120, FPZ52_12130.
- L-Glutamate 5-semialdehyde <=> L-Glutamate. L-Glutamate 5-semialdehyde + NAD+ + H2O <=> L-Glutamate + NADH + H+ (R00245, EC 1.2.1.88). Catalysed by RHH-type transcriptional regulator, proline utilization regulon repressor / proline dehydrogenase / delta 1-pyrroline-5-carboxylate dehydrogenase: putA.
- 3'-Phosphoadenylyl sulfate <=> Adenylyl sulfate. 3'-Phosphoadenylyl sulfate + H2O <=> Adenylyl sulfate + Orthophosphate (R00508, EC 3.1.3.7). Catalysed by 3'(2'), 5'-bisphosphate nucleotidase: cysQ (FPZ52_17465).
- Parapyruvate <=> Pyruvate. Parapyruvate <=> 2 Pyruvate (R00008, EC 4.1.3.17). Catalysed by 4-hydroxy-4-methyl-2-oxoglutarate aldolase: FPZ52_11495, FPZ52_13215.
- D-Tagatose <=> D-Tagatose 6-phosphate. ATP + D-Tagatose <=> ADP + D-Tagatose 6-phosphate (R02927, EC 2.7.1.101). Catalysed by tagatose kinase: FPZ52_11540.
- D-Galactose <=> D-Galactono-1,4-lactone. D-Galactose + NAD+ <=> D-Galactono-1,4-lactone + NADH + H+ (R01094, EC 1.1.1.48). Catalysed by galactose dehydrogenase: FPZ52_03870.
- D-Galactose <=> D-Galactono-1,4-lactone. D-Galactose + NADP+ <=> D-Galactono-1,4-lactone + NADPH + H+ (R01097, EC 1.1.1.120, 1.1.1.48). Catalysed by galactose dehydrogenase: FPZ52_03870.
- Raffinose <=> Sucrose. Raffinose + H2O <=> D-Galactose + Sucrose (R01103, EC 3.2.1.22). Catalysed by alpha-galactosidase: FPZ52_14245, FPZ52_14250.
- Melibiose <=> D-Glucose. Melibiose + H2O <=> D-Galactose + D-Glucose (R01101, EC 3.2.1.22). Catalysed by alpha-galactosidase: FPZ52_14245, FPZ52_14250.
- D-Gal alpha 1->6D-Gal alpha 1->6D-Glucose <=> D-Galactose. D-Gal alpha 1->6D-Gal alpha 1->6D-Glucose + H2O <=> D-Galactose + Melibiose (R05549, EC 3.2.1.22). Catalysed by alpha-galactosidase: FPZ52_14245, FPZ52_14250.
- Raffinose <=> Stachyose. Stachyose + H2O <=> Raffinose + D-Galactose (R03634, EC 3.2.1.22). Catalysed by alpha-galactosidase: FPZ52_14245, FPZ52_14250.
- sn-Glycerol 3-phosphate <=> Glycerol. ATP + Glycerol <=> ADP + sn-Glycerol 3-phosphate (R00847, EC 2.7.1.30). Catalysed by glycerol kinase: glpK (FPZ52_08480).
- sn-Glycerol 3-phosphate <=> 1-Acyl-sn-glycerol 3-phosphate. Acyl phosphate + sn-Glycerol 3-phosphate <=> 1-Acyl-sn-glycerol 3-phosphate + Orthophosphate (R12241, EC 2.3.1.275). Catalysed by acyl phosphate:glycerol-3-phosphate acyltransferase: plsY (FPZ52_02290).
- N-Acetyl-D-glucosamine 6-phosphate <=> D-Glucosamine 6-phosphate. N-Acetyl-D-glucosamine 6-phosphate + H2O <=> D-Glucosamine 6-phosphate + Acetate (R02059, EC 3.5.1.25). Catalysed by N-acetylglucosamine-6-phosphate deacetylase: nagA (FPZ52_17830).
- N-Acetyl-D-glucosamine 6-phosphate <=> N-Acetyl-D-mannosamine 6-phosphate (R02087, EC 5.1.3.9). Catalysed by N-acylglucosamine-6-phosphate 2-epimerase: FPZ52_12065.
- N-Acetyl-D-glucosamine 6-phosphate <=> N-Acetylmuramic acid 6-phosphate. (R)-Lactate + N-Acetyl-D-glucosamine 6-phosphate <=> N-Acetylmuramic acid 6-phosphate + H2O (R08555, EC 4.2.1.126). Catalysed by N-acetylmuramic acid 6-phosphate etherase: FPZ52_14440.
- Lactosylceramide <=> Globotriaosylceramide. H2O + Globotriaosylceramide <=> D-Galactose + Lactosylceramide (R05961, EC 3.2.1.22). Catalysed by alpha-galactosidase: FPZ52_14245, FPZ52_14250.
- Globotriaosylceramide <=> Globoside. H2O + Globoside <=> N-Acetyl-D-galactosamine + Globotriaosylceramide (R05963, EC 3.2.1.52). Catalysed by hexosaminidase: FPZ52_14510.
- GM3 <=> GM2. GM2 + H2O <=> GM3 + N-Acetyl-D-galactosamine (R06004, EC 3.2.1.52). Catalysed by hexosaminidase: FPZ52_14510.
- 5-Dehydro-4-deoxy-D-glucuronate <=> (4S)-4,6-Dihydroxy-2,5-dioxohexanoate (R04383, EC 5.3.1.17). Catalysed by 4-deoxy-L-threo-5-hexosulose-uronate ketol-isomerase: kduI (FPZ52_14320).
- CDP-diacylglycerol <=> Phosphatidylglycerophosphate. CDP-diacylglycerol + sn-Glycerol 3-phosphate <=> CMP + Phosphatidylglycerophosphate (R01801, EC 2.7.8.5). Catalysed by CDP-diacylglycerol---glycerol-3-phosphate 3-phosphatidyltransferase: pgsA (FPZ52_08725).
- Cardiolipin <=> Phosphatidylglycerol. 2 Phosphatidylglycerol <=> Cardiolipin + Glycerol (R07390, EC 2.7.8.-). Catalysed by cardiolipin synthase A/B: cls (FPZ52_16465).
- D-Glucose 6-phosphate <=> D-Glucose. ATP + D-Glucose <=> ADP + D-Glucose 6-phosphate (R00299, EC 2.7.1.2). Catalysed by glucokinase: FPZ52_03235.
- D-Glucose 6-phosphate <=> D-Fructose 6-phosphate (R00771, EC 5.3.1.9). Catalysed by glucose-6-phosphate isomerase: FPZ52_03550.
- D-Ornithine <=> 5-Amino-2-oxopentanoic acid. D-Ornithine + 2-Oxo acid <=> 5-Amino-2-oxopentanoic acid + D-Amino acid (R02459, EC 2.6.1.21). Catalysed by D-alanine transaminase: FPZ52_02525.
- Lactosylceramide sulfate <=> Gangliotriaosylceramide-II3 sulfate. Gangliotriaosylceramide-II3 sulfate + H2O <=> Lactosylceramide sulfate + N-Acetyl-D-galactosamine (R12963, EC 3.2.1.52). Catalysed by hexosaminidase: FPZ52_14510.
- Cys-Gly <=> Glycine + L-Cysteine. Cys-Gly + H2O <=> L-Cysteine + Glycine (R00899, EC 3.4.11.2). Catalysed by aminopeptidase N: pepN (FPZ52_07175).
- Glutathione <=> R-S-Glutathione. RX + Glutathione <=> Halide + R-S-Glutathione (R03522, EC 2.5.1.18). Catalysed by glutathione S-transferase: gstA (FPZ52_16850).
- R-S-Cysteinylglycine <=> S-Substituted L-cysteine. R-S-Cysteinylglycine + H2O <=> S-Substituted L-cysteine + Glycine (R04951, EC 3.4.11.2). Catalysed by aminopeptidase N: pepN.
- Glutathione disulfide <=> Glutathione. 2 Glutathione + NADP+ <=> Glutathione disulfide + NADPH + H+ (R00115, EC 1.8.1.7). Catalysed by glutathione reductase (NADPH): gor (FPZ52_08085).
- Peptide <=> L-Proline. Peptide + H2O <=> L-Proline + Peptide (R00135, EC 3.4.11.5). Catalysed by proline iminopeptidase: pip (FPZ52_17385).
- 4-Carboxy-4-hydroxy-2-oxoadipate <=> Oxaloacetate. 4-Carboxy-4-hydroxy-2-oxoadipate <=> Oxaloacetate + Pyruvate (R00350, EC 4.1.3.17). Catalysed by 4-hydroxy-4-methyl-2-oxoglutarate aldolase: FPZ52_11495, FPZ52_13215.
- 4-Hydroxy-2-oxoglutarate <=> Glyoxylate. 4-Hydroxy-2-oxoglutarate <=> Pyruvate + Glyoxylate (R00470, EC 4.1.3.42). Catalysed by 2-dehydro-3-deoxyphosphogluconate aldolase / (4S)-4-hydroxy-2-oxoglutarate aldolase: eda.
- ITP <=> IMP. ITP + H2O <=> IMP + Diphosphate (R00720, EC 3.6.1.66). Catalysed by XTP/dITP diphosphohydrolase: rdgB; nucleoside triphosphate diphosphatase: mazG.
- ITP <=> IDP. ATP + IDP <=> ADP + ITP (R00722, EC 2.7.4.6). Catalysed by nucleoside-diphosphate kinase: FPZ52_03145.
- Ethanol <=> Acetaldehyde. Ethanol + NAD+ <=> Acetaldehyde + NADH + H+ (R00754, EC 1.1.1.1). Catalysed by S-(hydroxymethyl)glutathione dehydrogenase / alcohol dehydrogenase: FPZ52_09195.
- D-Ribose <=> D-Ribose 5-phosphate. ATP + D-Ribose <=> ADP + D-Ribose 5-phosphate (R01051, EC 2.7.1.15). Catalysed by ribokinase: FPZ52_10470.
- Acyl-[acyl-carrier protein] <=> trans-2,3-Dehydroacyl-[acyl-carrier protein]. Acyl-[acyl-carrier protein] + NADP+ <=> trans-2,3-Dehydroacyl-[acyl-carrier protein] + NADPH + H+ (R01404, EC 1.3.1.10). Catalysed by enoyl-[acyl-carrier protein] reductase I: FPZ52_02800, fabI.
- 1,4-beta-D-Xylan <=> D-Xylose. D-Xylose + 1,4-beta-D-Xylan <=> 1,4-beta-D-Xylan + H2O (R01433, EC 3.2.1.37). Catalysed by xylan 1,4-beta-xylosidase: FPZ52_01730, FPZ52_12605.
- D-Xylose <=> D-Xylulose (R01432, EC 5.3.1.5). Catalysed by xylose isomerase: xylA.
- Deoxycytidine <=> dCMP. dCMP + H2O <=> Deoxycytidine + Orthophosphate (R01664, EC 3.1.3.5, 3.1.3.89). Catalysed by 5'/3'-nucleotidase: surE; 5'-nucleotidase: FPZ52_10270; 5'-nucleotidase / UDP-sugar diphosphatase: FPZ52_02235.
- Pyridoxal <=> Pyridoxamine. Pyridoxamine + H2O + Oxygen <=> Pyridoxal + Ammonia + Hydrogen peroxide (R01710, EC 1.4.3.5). Catalysed by pyridoxamine 5'-phosphate oxidase: pdxH.
- Pyridoxal <=> Pyridoxine. Pyridoxine + Oxygen <=> Pyridoxal + Hydrogen peroxide (R01711, EC 1.4.3.5). Catalysed by pyridoxamine 5'-phosphate oxidase: pdxH.
- (R)-S-Lactoylglutathione <=> (R)-Lactate. (R)-S-Lactoylglutathione + H2O <=> Glutathione + (R)-Lactate (R01736, EC 3.1.2.6). Catalysed by hydroxyacylglutathione hydrolase: gloB (FPZ52_01550).
- O-Acetyl-L-homoserine <=> L-Homoserine. Acetyl-CoA + L-Homoserine <=> CoA + O-Acetyl-L-homoserine (R01776, EC 2.3.1.31). Catalysed by homoserine O-succinyltransferase/O-acetyltransferase: FPZ52_04345.
- Quinate <=> 3-Dehydroquinate. Quinate + NAD+ <=> 3-Dehydroquinate + NADH + H+ (R01872, EC 1.1.1.24). Catalysed by quinate/shikimate dehydrogenase (NAD+): FPZ52_14880.
- Imidazole-4-acetaldehyde <=> Imidazole-4-acetate. Imidazole-4-acetaldehyde + NAD+ + H2O <=> Imidazole-4-acetate + NADH + H+ (R04065, EC 1.2.1.3). Catalysed by aldehyde dehydrogenase (NAD+): FPZ52_17630, FPZ52_17950, FPZ52_18625.
- Nicotinamide-beta-riboside <=> Nicotinamide. Nicotinamide-beta-riboside + Orthophosphate <=> Nicotinamide + alpha-D-Ribose 1-phosphate (R02294, EC 2.4.2.1). Catalysed by purine-nucleoside phosphorylase: deoD.
- Nicotinamide-beta-riboside <=> Nicotinamide D-ribonucleotide. Nicotinamide D-ribonucleotide + H2O <=> Nicotinamide-beta-riboside + Orthophosphate (R02323, EC 3.1.3.5). Catalysed by 5'/3'-nucleotidase: surE; 5'-nucleotidase / UDP-sugar diphosphatase: FPZ52_02235.
- Nicotinamide D-ribonucleotide <=> NAD+. NAD+ + H2O <=> AMP + Nicotinamide D-ribonucleotide (R00103, EC 3.6.1.22, 3.6.1.9). Catalysed by NAD+ diphosphatase: nudC; nucleoside triphosphate diphosphatase: mazG.
- Nicotinamide D-ribonucleotide <=> NAD+. ATP + Nicotinamide D-ribonucleotide <=> Diphosphate + NAD+ (R00137, EC 2.7.7.18). Catalysed by nicotinate-nucleotide adenylyltransferase: FPZ52_03690.
- Nicotinamide D-ribonucleotide <=> Nicotinate D-ribonucleotide. Nicotinamide D-ribonucleotide + H2O <=> Nicotinate D-ribonucleotide + Ammonia (R02322, EC 3.5.1.42). Catalysed by nicotinamide-nucleotide amidase: FPZ52_04970.
- L-Rhamnose <=> L-Rhamnulose (R02437, EC 5.3.1.14). Catalysed by L-rhamnose isomerase / sugar isomerase: rhaI (FPZ52_18745).
- Deoxycytidine <=> Deoxyuridine. Deoxycytidine + H2O <=> Deoxyuridine + Ammonia (R02485, EC 3.5.4.5). Catalysed by cytidine deaminase: FPZ52_02135.
- Deoxyuridine <=> dUMP. ATP + Deoxyuridine <=> ADP + dUMP (R02099, EC 2.7.1.21). Catalysed by thymidine kinase: FPZ52_01725.
- Deoxyuridine <=> dUMP. dUMP + H2O <=> Deoxyuridine + Orthophosphate (R02102, EC 3.1.3.5, 3.1.3.89). Catalysed by 5'/3'-nucleotidase: surE; 5'-nucleotidase: FPZ52_10270; 5'-nucleotidase / UDP-sugar diphosphatase: FPZ52_02235.
- Deoxyuridine <=> Uracil. Deoxyuridine + Orthophosphate <=> Uracil + 2-Deoxy-D-ribose 1-phosphate (R02484, EC 2.4.2.4, 2.4.2.1). Catalysed by thymidine phosphorylase: FPZ52_02140; purine-nucleoside phosphorylase: deoD.
- (R)-Lactaldehyde <=> Methylglyoxal. (R)-Lactaldehyde + NAD+ <=> Methylglyoxal + NADH + H+ (R02527, EC 1.1.1.79). Catalysed by glyoxylate/hydroxypyruvate reductase: FPZ52_05230.
- (R)-S-Lactoylglutathione <=> Methylglyoxal. (R)-S-Lactoylglutathione <=> Glutathione + Methylglyoxal (R02530, EC 4.4.1.5). Catalysed by lactoylglutathione lyase: FPZ52_02245.
- beta-D-Fructose 6-phosphate <=> alpha-D-Glucose 6-phosphate. alpha-D-Glucose 6-phosphate <=> beta-D-Fructose 6-phosphate (R02740, EC 5.3.1.9). Catalysed by glucose-6-phosphate isomerase: FPZ52_03550.
- 2-Deoxy-D-ribose 1-phosphate <=> 2-Deoxy-D-ribose 5-phosphate (R02749, EC 5.4.2.7). Catalysed by phosphopentomutase: FPZ52_02145.
- 2-Deoxy-D-ribose 5-phosphate <=> D-Glyceraldehyde 3-phosphate. 2-Deoxy-D-ribose 5-phosphate <=> D-Glyceraldehyde 3-phosphate + Acetaldehyde (R01066, EC 4.1.2.4). Catalysed by deoxyribose-phosphate aldolase: deoC (FPZ52_17635).
- 2-Deoxy-D-ribose 5-phosphate <=> Deoxyribose. 2-Deoxy-D-ribose 5-phosphate + ADP <=> Deoxyribose + ATP (R02750, EC 2.7.1.15). Catalysed by ribokinase: FPZ52_10470.
- 3-Oxoacyl-[acyl-carrier protein] <=> (3R)-3-Hydroxyacyl-[acyl-carrier protein]. (3R)-3-Hydroxyacyl-[acyl-carrier protein] + NADP+ <=> 3-Oxoacyl-[acyl-carrier protein] + NADPH + H+ (R02767, EC 1.1.1.100). Catalysed by 3-oxoacyl-[acyl-carrier protein] reductase: fabG.
- (3R)-3-Hydroxyacyl-[acyl-carrier protein] <=> trans-2,3-Dehydroacyl-[acyl-carrier protein]. (3R)-3-Hydroxyacyl-[acyl-carrier protein] <=> trans-2,3-Dehydroacyl-[acyl-carrier protein] + H2O (R10208, EC 4.2.1.59). Catalysed by 3-hydroxyacyl-[acyl-carrier protein] dehydratase / trans-2-decenoyl-[acyl-carrier protein] isomerase: fabA; 3-hydroxyacyl-[acyl-carrier-protein] dehydratase: fabZ.
- UDP-N-acetylmuramoyl-L-alanine <=> UDP-N-acetylmuramoyl-L-alanyl-D-glutamate. ATP + UDP-N-acetylmuramoyl-L-alanine + D-Glutamate <=> ADP + Orthophosphate + UDP-N-acetylmuramoyl-L-alanyl-D-glutamate (R02783, EC 6.3.2.9). Catalysed by UDP-N-acetylmuramoylalanine--D-glutamate ligase: FPZ52_07315.
- UDP-N-acetylmuramoyl-L-alanyl-gamma-D-glutamyl-L-lysine <=> UDPMurNAc(oyl-L-Ala-D-gamma-Glu-L-Lys-D-Ala-D-Ala). ATP + UDP-N-acetylmuramoyl-L-alanyl-gamma-D-glutamyl-L-lysine + D-Alanyl-D-alanine <=> ADP + Orthophosphate + UDPMurNAc(oyl-L-Ala-D-gamma-Glu-L-Lys-D-Ala-D-Ala) (R04573, EC 6.3.2.10). Catalysed by UDP-N-acetylmuramoyl-tripeptide--D-alanyl-D-alanine ligase: murF.
- XTP <=> Xanthosine 5'-phosphate. XTP + H2O <=> Xanthosine 5'-phosphate + Diphosphate (R02720, EC 3.6.1.66). Catalysed by XTP/dITP diphosphohydrolase: rdgB.
- 4-Trimethylammoniobutanal <=> 4-Trimethylammoniobutanoate. 4-Trimethylammoniobutanal + NAD+ + H2O <=> 4-Trimethylammoniobutanoate + NADH + H+ (R03283, EC 1.2.1.3). Catalysed by aldehyde dehydrogenase (NAD+): FPZ52_17630, FPZ52_17950, FPZ52_18625.
- 2-Carboxy-2,5-dihydro-5-oxofuran-2-acetate <=> 3-Carboxy-cis,cis-muconate (R03307, EC 5.5.1.2). Catalysed by 3-carboxy-cis,cis-muconate cycloisomerase: FPZ52_05185.
- 3-Carboxy-cis,cis-muconate <=> 3,4-Dihydroxybenzoate. 3,4-Dihydroxybenzoate + Oxygen <=> 3-Carboxy-cis,cis-muconate (R01631, EC 1.13.11.3). Catalysed by protocatechuate 3,4-dioxygenase, alpha subunit: pcaG (FPZ52_05195); protocatechuate 3,4-dioxygenase, beta subunit: pcaH (FPZ52_05200).
- 2-Carboxy-2,5-dihydro-5-oxofuran-2-acetate <=> 2-Oxo-2,3-dihydrofuran-5-acetate. 2-Carboxy-2,5-dihydro-5-oxofuran-2-acetate <=> 2-Oxo-2,3-dihydrofuran-5-acetate + CO2 (R03470, EC 4.1.1.44). Catalysed by 4-carboxymuconolactone decarboxylase: pcaC (FPZ52_05205).
- 2',3'-Cyclic AMP <=> 3'-AMP. 2',3'-Cyclic AMP + H2O <=> 3'-AMP (R03537, EC 3.1.4.16). Catalysed by 2',3'-cyclic-nucleotide 2'-phosphodiesterase / 3'-nucleotidase: FPZ52_02650, FPZ52_17935; 2',3'-cyclic-nucleotide 2'-phosphodiesterase: FPZ52_05490.
- 3'-AMP <=> Adenosine. 3'-AMP + H2O <=> Adenosine + Orthophosphate (R01562, EC 3.1.3.6). Catalysed by 2',3'-cyclic-nucleotide 2'-phosphodiesterase / 3'-nucleotidase: FPZ52_02650, FPZ52_17935; 5'/3'-nucleotidase: surE.
- 2',3'-Cyclic UMP <=> 3'-UMP. 2',3'-Cyclic UMP + H2O <=> 3'-UMP (R03538, EC 3.1.4.16). Catalysed by 2',3'-cyclic-nucleotide 2'-phosphodiesterase / 3'-nucleotidase: FPZ52_02650, FPZ52_17935; 2',3'-cyclic-nucleotide 2'-phosphodiesterase: FPZ52_05490.
- 3'-UMP <=> Uridine. 3'-UMP + H2O <=> Uridine + Orthophosphate (R01877, EC 3.1.3.6). Catalysed by 2',3'-cyclic-nucleotide 2'-phosphodiesterase / 3'-nucleotidase: FPZ52_02650, FPZ52_17935; 5'/3'-nucleotidase: surE.
- Carbamate <=> Carbamoyl phosphate. ATP + Carbamate <=> ADP + Carbamoyl phosphate (R01395, EC 2.7.2.2, 6.3.5.5). Catalysed by carbamate kinase: arcC; carbamoyl-phosphate synthase large subunit: carB; carbamoyl-phosphate synthase small subunit: carA.
- L-Selenocysteine <=> L-Alanine + Hydrogen selenide. L-Selenocysteine + Reduced acceptor <=> Hydrogen selenide + L-Alanine + Acceptor (R03599, EC 4.4.1.16). Catalysed by cysteine desulfurase / selenocysteine lyase: FPZ52_05940.
- Hydrogen selenide <=> Selenophosphoric acid. ATP + Hydrogen selenide + H2O <=> AMP + Selenophosphoric acid + Orthophosphate (R03595, EC 2.7.9.3). Catalysed by selenide, water dikinase: selD (FPZ52_14215).
- Phylloquinone <=> Phylloquinol. Phylloquinone + NADH + H+ <=> Phylloquinol + NAD+ (R03816, EC 1.6.5.2). Catalysed by NAD(P)H dehydrogenase (quinone): wrbA.
- Glutaminyl-tRNA <=> L-Glutamyl-tRNA(Gln). Glutaminyl-tRNA + L-Glutamate + Orthophosphate + ADP <=> L-Glutamyl-tRNA(Gln) + L-Glutamine + ATP + H2O (R03905, EC 6.3.5.7). Catalysed by aspartyl-tRNA(Asn)/glutamyl-tRNA(Gln) amidotransferase subunit B: gatB (FPZ52_07195); aspartyl-tRNA(Asn)/glutamyl-tRNA(Gln) amidotransferase subunit C: gatC (FPZ52_08360).
- 2',3'-Cyclic CMP <=> 3'-CMP. 2',3'-Cyclic CMP + H2O <=> 3'-CMP (R03929, EC 3.1.4.16). Catalysed by 2',3'-cyclic-nucleotide 2'-phosphodiesterase / 3'-nucleotidase: FPZ52_02650, FPZ52_17935; 2',3'-cyclic-nucleotide 2'-phosphodiesterase: FPZ52_05490.
- 3'-CMP <=> Cytidine. 3'-CMP + H2O <=> Cytidine + Orthophosphate (R02370, EC 3.1.3.6). Catalysed by 2',3'-cyclic-nucleotide 2'-phosphodiesterase / 3'-nucleotidase: FPZ52_02650, FPZ52_17935; 5'/3'-nucleotidase: surE.
- 3-Hydroxyisovaleryl-CoA <=> 3-Methylcrotonyl-CoA. 3-Hydroxyisovaleryl-CoA <=> 3-Methylcrotonyl-CoA + H2O (R04137, EC 4.2.1.17). Catalysed by 3-hydroxyacyl-CoA dehydrogenase / enoyl-CoA hydratase / 3-hydroxybutyryl-CoA epimerase: FPZ52_02175, FPZ52_15545.
- Globoside <=> alpha-D-Galactosyl-(1->4)-beta-D-galactosyl-(1->4)-beta-D-glucosyl-(1<->1)-ceramide. alpha-D-Galactosyl-(1->4)-beta-D-galactosyl-(1->4)-beta-D-glucosyl-(1<->1)-ceramide + N-Acetyl-D-galactosamine <=> Globoside + H2O (R04184, EC 3.2.1.52). Catalysed by hexosaminidase: FPZ52_14510.
- alpha-D-Galactosyl-(1->4)-beta-D-galactosyl-(1->4)-beta-D-glucosyl-(1<->1)-ceramide <=> Lactosylceramide. alpha-D-Galactosyl-(1->4)-beta-D-galactosyl-(1->4)-beta-D-glucosyl-(1<->1)-ceramide + H2O <=> D-Galactose + Lactosylceramide (R03618, EC 3.2.1.22). Catalysed by alpha-galactosidase: FPZ52_14245, FPZ52_14250.
- (2S,3S)-3-Hydroxy-2-methylbutanoyl-CoA <=> 2-Methylacetoacetyl-CoA. (2S,3S)-3-Hydroxy-2-methylbutanoyl-CoA + NAD+ <=> 2-Methylacetoacetyl-CoA + NADH + H+ (R04203, EC 1.1.1.35). Catalysed by 3-hydroxyacyl-CoA dehydrogenase / enoyl-CoA hydratase / 3-hydroxybutyryl-CoA epimerase: FPZ52_02175, FPZ52_15545.
- (2S,3S)-3-Hydroxy-2-methylbutanoyl-CoA <=> 2-Methylbut-2-enoyl-CoA. (2S,3S)-3-Hydroxy-2-methylbutanoyl-CoA <=> 2-Methylbut-2-enoyl-CoA + H2O (R04204, EC 4.2.1.17). Catalysed by 3-hydroxyacyl-CoA dehydrogenase / enoyl-CoA hydratase / 3-hydroxybutyryl-CoA epimerase: FPZ52_02175, FPZ52_15545.
- trans-3-Hydroxy-L-proline <=> 1-Pyrroline-2-carboxylate. trans-3-Hydroxy-L-proline <=> 1-Pyrroline-2-carboxylate + H2O (R04374, EC 4.2.1.77). Catalysed by trans-L-3-hydroxyproline dehydratase: FPZ52_12355.
- N-Acetyl-D-galactosaminyl-(N-acetylneuraminyl)-D-galactosyl-D-glucosylceramide <=> GM3. N-Acetyl-D-galactosaminyl-(N-acetylneuraminyl)-D-galactosyl-D-glucosylceramide + H2O <=> GM3 + N-Acetyl-D-galactosamine (R04586, EC 3.2.1.52). Catalysed by hexosaminidase: FPZ52_14510.
- Phenylpropanoate <=> cis-3-(Carboxy-ethyl)-3,5-cyclo-hexadiene-1,2-diol. Phenylpropanoate + Oxygen + NADH + H+ <=> cis-3-(Carboxy-ethyl)-3,5-cyclo-hexadiene-1,2-diol + NAD+ (R06782, EC 1.14.12.19). Catalysed by 3-phenylpropionate/trans-cinnamate dioxygenase ferredoxin reductase component: FPZ52_09975.
- 5-Hydroxyindoleacetaldehyde <=> 5-Hydroxyindoleacetate. 5-Hydroxyindoleacetaldehyde + NAD+ + H2O <=> 5-Hydroxyindoleacetate + H+ + NADH (R04903, EC 1.2.1.3). Catalysed by aldehyde dehydrogenase (NAD+): FPZ52_17630, FPZ52_17950, FPZ52_18625.
- L-Selenocystathionine <=> Selenohomocysteine. L-Selenocystathionine + H2O <=> Selenohomocysteine + Ammonia + Pyruvate (R04941, EC 4.4.1.13). Catalysed by cysteine-S-conjugate beta-lyase: FPZ52_00035.
- Selenohomocysteine <=> L-Selenomethionine. Selenohomocysteine + 5-Methyltetrahydropteroyltri-L-glutamate <=> L-Selenomethionine + Tetrahydropteroyltri-L-glutamate (R09365, EC 2.1.1.13, 2.1.1.14). Catalysed by 5-methyltetrahydrofolate--homocysteine methyltransferase: metH; 5-methyltetrahydropteroyltriglutamate--homocysteine methyltransferase: metE.
- GA2 <=> Lactosylceramide. GA2 + H2O <=> Lactosylceramide + N-Acetyl-D-galactosamine (R03492, EC 3.2.1.52). Catalysed by hexosaminidase: FPZ52_14510.
- 2',3'-Cyclic GMP <=> Guanosine 3'-phosphate. 2',3'-Cyclic GMP + H2O <=> Guanosine 3'-phosphate (R05135, EC 3.1.4.16). Catalysed by 2',3'-cyclic-nucleotide 2'-phosphodiesterase / 3'-nucleotidase: FPZ52_02650, FPZ52_17935; 2',3'-cyclic-nucleotide 2'-phosphodiesterase: FPZ52_05490.
- Guanosine 3'-phosphate <=> Guanosine. Guanosine 3'-phosphate + H2O <=> Guanosine + Orthophosphate (R02148, EC 3.1.3.6). Catalysed by 2',3'-cyclic-nucleotide 2'-phosphodiesterase / 3'-nucleotidase: FPZ52_02650, FPZ52_17935; 5'/3'-nucleotidase: surE.
- trans-3-Chloroacrylic acid <=> trans-3-Chloroallyl aldehyde. trans-3-Chloroallyl aldehyde + H2O <=> trans-3-Chloroacrylic acid + 2 H+ (R05237, EC 1.2.1.3). Catalysed by aldehyde dehydrogenase (NAD+): FPZ52_17630, FPZ52_17950, FPZ52_18625.
- trans-3-Chloroallyl aldehyde <=> trans-3-Chloro-2-propene-1-ol. trans-3-Chloro-2-propene-1-ol + NAD+ <=> trans-3-Chloroallyl aldehyde + NADH + H+ (R05233, EC 1.1.1.1). Catalysed by S-(hydroxymethyl)glutathione dehydrogenase / alcohol dehydrogenase: FPZ52_09195.
- cis-3-Chloroacrylic acid <=> cis-3-Chloroallyl aldehyde. cis-3-Chloroallyl aldehyde + H2O <=> cis-3-Chloroacrylic acid + 2 H+ (R05238, EC 1.2.1.3). Catalysed by aldehyde dehydrogenase (NAD+): FPZ52_17630, FPZ52_17950, FPZ52_18625.
- cis-3-Chloroallyl aldehyde <=> cis-3-Chloro-2-propene-1-ol. cis-3-Chloro-2-propene-1-ol + NAD+ <=> cis-3-Chloroallyl aldehyde + NADH + H+ (R05234, EC 1.1.1.1). Catalysed by S-(hydroxymethyl)glutathione dehydrogenase / alcohol dehydrogenase: FPZ52_09195.
- Chloroacetic acid <=> Chloroacetaldehyde. Chloroacetaldehyde + NAD+ + H2O <=> Chloroacetic acid + NADH + H+ (R05286, EC 1.2.1.3). Catalysed by aldehyde dehydrogenase (NAD+): FPZ52_17630, FPZ52_17950, FPZ52_18625.
- Chloroacetic acid <=> Glycolate. Chloroacetic acid + H2O <=> Glycolate + Hydrochloric acid (R05287, EC 3.8.1.2). Catalysed by 2-haloacid dehalogenase: FPZ52_17265.
- cis-2-Chloro-4-carboxymethylenebut-2-en-1,4-olide <=> 2-Chloromaleylacetate. cis-2-Chloro-4-carboxymethylenebut-2-en-1,4-olide + H2O <=> 2-Chloromaleylacetate (R05511, EC 3.1.1.45). Catalysed by carboxymethylenebutenolidase: FPZ52_10135.
- 4-Chlorocatechol <=> 5-Chloro-2-hydroxymuconic semialdehyde. 4-Chlorocatechol + Oxygen <=> 5-Chloro-2-hydroxymuconic semialdehyde (R05406, EC 1.13.11.2). Catalysed by catechol 2,3-dioxygenase: FPZ52_08595.
- L-Allothreonine <=> Glycine. L-Allothreonine <=> Glycine + Acetaldehyde (R06171, EC 4.1.2.48). Catalysed by threonine aldolase: FPZ52_01600.
- 4-Fluoromuconolactone <=> 2-Maleylacetate. 4-Fluoromuconolactone + H2O <=> 2-Maleylacetate + Hydrofluoric acid (R08121, EC 3.1.1.45). Catalysed by carboxymethylenebutenolidase: FPZ52_10135.
- 1D-chiro-Inositol <=> 1-Keto-D-chiro-inositol. 1D-chiro-Inositol + NAD+ <=> 1-Keto-D-chiro-inositol + NADH + H+ (R09951, EC 1.1.1.369). Catalysed by myo-inositol 2-dehydrogenase / D-chiro-inositol 1-dehydrogenase: FPZ52_00335, FPZ52_13090, iolG.
- (S)-2-Aminobutanoate <=> 2-Oxobutanoate. (S)-2-Aminobutanoate + 2-Oxoglutarate <=> 2-Oxobutanoate + L-Glutamate (R10991, EC 2.6.1.42). Catalysed by branched-chain amino acid aminotransferase: FPZ52_08600, FPZ52_10635.
- gamma-L-Glutamyl-L-2-aminobutyrate <=> Ophthalmate. ATP + gamma-L-Glutamyl-L-2-aminobutyrate + Glycine <=> ADP + Orthophosphate + Ophthalmate (R10994, EC 6.3.2.3). Catalysed by glutathione synthase: gshB.
- Oxamate <=> Oxalate. Oxamate + H2O <=> Oxalate + Ammonia (R11617, EC 3.5.1.126). Catalysed by oxamate amidohydrolase: ggt (FPZ52_11590).
- Acyl-[acyl-carrier protein] <=> Acyl phosphate. Acyl-[acyl-carrier protein] + Orthophosphate <=> Acyl phosphate + Acyl-carrier protein (R12240, EC 2.3.1.274). Catalysed by phosphate acyltransferase: plsX (FPZ52_06705).
- Acyl-[acyl-carrier protein] + Malonyl-[acyl-carrier protein] <=> 3-Oxoacyl-[acyl-carrier protein] + CO2 + Acyl-carrier protein (R02768, EC 2.3.1.179, 2.3.1.41). Catalysed by 3-oxoacyl-[acyl-carrier-protein] synthase I: fabB; 3-oxoacyl-[acyl-carrier-protein] synthase II: fabF.

## Other genes on the map
- ccoN (FPZ52_16185): cytochrome c oxidase cbb3-type subunit I [K00404; EC 7.1.1.9]
- ccoO (FPZ52_16180): cytochrome c oxidase cbb3-type subunit II [K00405]
- ccoP (FPZ52_16170): cytochrome c oxidase cbb3-type subunit III [K00406]
- petA (FPZ52_08635): ubiquinol-cytochrome c reductase iron-sulfur subunit [K00411; EC 7.1.1.8]
- FPZ52_08965: F0F1 ATP synthase subunit B [K02109]
- FPZ52_08970: F0F1 ATP synthase subunit B' [K02109]
- atpD (FPZ52_01575): F-type H+/Na+-transporting ATPase subunit beta [K02112; EC 7.1.2.2, 7.2.2.1]
- FPZ52_01560: F0F1 ATP synthase subunit delta [K02113]
- FPZ52_15955: V-type ATP synthase subunit B [K02118]
- FPZ52_15960: V-type ATP synthase subunit D [K02120]
- ctaD (FPZ52_05310): cytochrome c oxidase subunit I [K02274; EC 7.1.1.9]
- coxB (FPZ52_07720): cytochrome c oxidase subunit II [K02275; EC 7.1.1.9]
- FPZ52_07335: penicillin-binding protein 2 [K03587; EC 3.4.16.4]
- mtgA (FPZ52_10195): peptidoglycan glycosyltransferase [K03814; EC 2.4.99.28]
- mrdA (FPZ52_08240): penicillin-binding protein 2 [K05515; EC 3.4.16.4]
- FPZ52_02705: D-alanyl-D-alanine carboxypeptidase [K07258; EC 3.4.16.4]
- dacB (FPZ52_03695): serine-type D-Ala-D-Ala carboxypeptidase/endopeptidase (penicillin-binding protein 4) [K07259; EC 3.4.16.4, 3.4.21.-]
- FPZ52_02670: cytochrome c family protein [K08738]
- FPZ52_10805: c-type cytochrome [K08738]

The pathway described above: Metabolic pathways - Qingshengfaniella alkalisoli
KEGG pathway lit01100

## Modules complete in this genome
- Valine/isoleucine biosynthesis, pyruvate => valine / 2-oxobutanoate => isoleucine (M00019)
- Serine biosynthesis, glycerate-3P => serine (M00020)
- Cysteine biosynthesis, serine => cysteine (M00021)
- Shikimate pathway, phosphoenolpyruvate + erythrose-4P => chorismate (M00022)
- Tryptophan biosynthesis, chorismate => tryptophan (M00023)
- C10-C20 isoprenoid biosynthesis, bacteria (M00364)
- Ornithine biosynthesis, glutamate => ornithine (M00028)
- Pyrimidine degradation, uracil => beta-alanine, thymine => 3-aminoisobutanoate (M00046)
- De novo purine biosynthesis, PRPP + glutamine => IMP (M00048)
- Adenine ribonucleotide biosynthesis, IMP => ADP,ATP (M00049)
- Guanine ribonucleotide biosynthesis, IMP => GDP,GTP (M00050)
- Pyrimidine ribonucleotide biosynthesis, UMP => UDP/UTP,CDP/CTP (M00052)
- Cytochrome c oxidase, cbb3-type (M00156)
- Ectoine biosynthesis, aspartate => ectoine (M00033)
- NADH:quinone oxidoreductase, prokaryotes (M00144)
- Succinate dehydrogenase, prokaryotes (M00149)
- Citrate cycle, first carbon oxidation, oxaloacetate => 2-oxoglutarate (M00010)
- Citrate cycle, second carbon oxidation, 2-oxoglutarate => oxaloacetate (M00011)
- Glyoxylate cycle (M00012)
- Glycolysis, core module involving three-carbon compounds (M00002)
- Gluconeogenesis, oxaloacetate => fructose-6P (M00003)
- NAD biosynthesis, aspartate => quinolinate => NAD (M00115)
- Pentose phosphate pathway, non-oxidative phase, fructose-6P => ribose-5P (M00007)
- Entner-Doudoroff pathway, glucose-6P => glyceraldehyde-3P + pyruvate (M00008)
- Citrate cycle (TCA cycle, Krebs cycle) (M00009)
- Proline biosynthesis, glutamate => proline (M00015)
- Coenzyme A biosynthesis, pantothenate => CoA (M00120)
- Cobalamin biosynthesis, cobyrinate a,c-diamide => cobalamin (M00122)
- C5 isoprenoid biosynthesis, non-mevalonate pathway (M00096)
- Propanoyl-CoA metabolism, propanoyl-CoA => succinyl-CoA (M00741)
- Cytochrome bc1 complex respiratory unit (M00151)
- Cytochrome c oxidase, prokaryotes (M00155)
- UDP-Glc biosynthesis, Glc => UDP-Glc (M00549)
- Galactonate degradation, De Ley-Doudoroff pathway, galactonate => glycerate-3P (M00552)
- Betaine biosynthesis, choline => betaine (M00555)
- Assimilatory nitrate reduction, nitrate => ammonia (M00531)
- Isoleucine biosynthesis, threonine => 2-oxobutanoate => isoleucine (M00570)
- F-type ATPase, prokaryotes and chloroplasts (M00157)
- Leucine biosynthesis, 2-oxoisovalerate => 2-oxoisocaproate (M00432)
- Fatty acid biosynthesis, elongation (M00083)
- Pyruvate oxidation, pyruvate => acetyl-CoA (M00307)
- Arginine biosynthesis, ornithine => arginine (M00844)
- dTDP-L-Rha biosynthesis, Glc-1P => dTDP-L-Rha (M00793)
- Lipoic acid biosynthesis, plants and bacteria, octanoyl-ACP => dihydrolipoyl-E2/H (M00881)
- Molybdenum cofactor biosynthesis, GTP => molybdenum cofactor (M00880)
- Proline degradation, proline => glutamate (M00970)
- Guanine ribonucleotide degradation, GMP => Urate (M00959)
- UDP-GlcNAc biosynthesis, prokaryotes, Fru-6P => UDP-GlcNAc (M00909)
- Adenine ribonucleotide degradation, AMP => Urate (M00958)
- Ectoine degradation, ectoine => aspartate (M00919)
- Thiamine salvage pathway, HMP/HET => TMP (M00899)
- UDP-MurNAc biosynthesis, Fru-6P => UDP-MurNAc (M00995)
- GDP-L-Fuc biosynthesis, GDP-Man => GDP-L-Fuc (M01016)
- UDP-GlcA/GalA biosynthesis, UDP-Glc => UDP-GlcA => UDP-GalA (M00999)
- GDP-Man biosynthesis, Fru-6P => GDP-Man (M01000)

## Related pathways
- Glycolysis / Gluconeogenesis; Citrate cycle (TCA cycle); Pentose phosphate pathway; Pentose and glucuronate interconversions; Fructose and mannose metabolism; Galactose metabolism; Ascorbate and aldarate metabolism; Fatty acid biosynthesis; Fatty acid degradation; Mycolic acid biosynthesis; Secondary bile acid biosynthesis; Ubiquinone and other terpenoid-quinone biosynthesis; Oxidative phosphorylation; Arginine biosynthesis; Purine metabolism; Pyrimidine metabolism; Alanine, aspartate and glutamate metabolism; Glycine, serine and threonine metabolism; Monobactam biosynthesis; Cysteine and methionine metabolism; Valine, leucine and isoleucine degradation; Valine, leucine and isoleucine biosynthesis; Lysine biosynthesis; Lysine degradation; Penicillin and cephalosporin biosynthesis; Arginine and proline metabolism; Carbapenem biosynthesis; Histidine metabolism; Tyrosine metabolism; Phenylalanine metabolism; Chlorocyclohexane and chlorobenzene degradation; Benzoate degradation; Fluorobenzoate degradation; Tryptophan metabolism; Phenylalanine, tyrosine and tryptophan biosynthesis; Novobiocin biosynthesis; Phenazine biosynthesis; beta-Alanine metabolism; Phosphonate and phosphinate metabolism; Selenocompound metabolism; Cyanoamino acid metabolism; D-Amino acid metabolism; Glutathione metabolism; Starch and sucrose metabolism; Other glycan degradation; Amino sugar and nucleotide sugar metabolism; Streptomycin biosynthesis; Polyketide sugar unit biosynthesis; Acarbose and validamycin biosynthesis; Lipopolysaccharide biosynthesis; O-Antigen nucleotide sugar biosynthesis; O-Antigen repeat unit biosynthesis; Exopolysaccharide biosynthesis; Peptidoglycan biosynthesis; Teichoic acid biosynthesis; Glycerolipid metabolism; Inositol phosphate metabolism; Glycerophospholipid metabolism; Sphingolipid metabolism; Pyruvate metabolism; Xylene degradation; Toluene degradation; Chloroalkane and chloroalkene degradation; Naphthalene degradation; Glyoxylate and dicarboxylate metabolism; Nitrotoluene degradation; Propanoate metabolism; Butanoate metabolism; C5-Branched dibasic acid metabolism; One carbon pool by folate; Methane metabolism; Carbon fixation by Calvin cycle; Other carbon fixation pathways; Thiamine metabolism; Riboflavin metabolism; Vitamin B6 metabolism; Nicotinate and nicotinamide metabolism; Pantothenate and CoA biosynthesis; Biotin metabolism; Lipoic acid metabolism; Folate biosynthesis; Atrazine degradation; Porphyrin metabolism; Terpenoid backbone biosynthesis; Carotenoid biosynthesis; Pinene, camphor and geraniol degradation; Nitrogen metabolism; Sulfur metabolism; Caprolactam degradation; Degradation of flavonoids; Biosynthesis of various plant secondary metabolites; Biosynthesis of siderophore group nonribosomal peptides
